Glyoxylate and dicarboxylate metabolism in Bacillus atrophaeus ATCC 49822-1
Subsystem of AGORA 1.03 Bacillus atrophaeus ATCC 49822-1, a genome-scale metabolic model of Bacillus atrophaeus ATCC 49822-1. It holds 11 reactions and 16 genes.

1. Formate Dehydrogenase (FDH), EC 1.2.1.2
   Formate + NAD+ => CO2 + NADH  (cytosol)
   Genes: (g.3133.peg.1178 or g.3133.peg.880) or (g.3133.peg.849 or g.3133.peg.1544) or g.3133.peg.4246

2. glu-L[c]:ferredoxin oxidoreductase (transaminating) (GLFRDO)
   Oxidized ferredoxin + 2 L-glutamate(1-) <=> 2-Oxoglutarate + Reduced ferredoxin + L-glutamine  (cytosol)
   Genes: 743710.3.peg.3198

3. (R,R)-tartrate carboxy-lyase (D-glycerate-forming) (TARCGLYL)
   H+ + L-tartrate <=> CO2 + D-glycerate  (cytosol)
   Genes: g.3133.peg.605 and g.3133.peg.605

4. tartronate semialdehyde reductase (TRSARr), EC 1.1.1, 1.1.1.60
   2-Hydroxy-3-oxopropanoate + H+ + NADH <=> D-glycerate + NAD+  (cytosol)
   Genes: (g.3133.peg.3177 or g.3133.peg.1763) or (g.3133.peg.1763 or g.3133.peg.3177)

5. tartrate dehydrogenase (TARTRDH), EC 1.1.1.93
   NAD+ + L-tartrate <=> H+ + NADH + Oxaloglycolate  (cytosol)
   Genes: (g.3133.peg.605 and g.3133.peg.605) or g.3133.peg.605

6. meso-Tartaric acid:NAD+ oxidoreductase (TARTRDH2), EC 1.1.1.93
   NAD+ + meso-Tartrate <=> H+ + NADH + Oxaloglycolate  (cytosol)
   Genes: (g.3133.peg.605 and g.3133.peg.605) or g.3133.peg.605

7. tartronate semialdehyde reductase, NADP (TRSARry)
   2-Hydroxy-3-oxopropanoate + H+ + NADPH => D-glycerate + NADP+  (cytosol)
   Genes: (g.3133.peg.3177 or g.3133.peg.1763) or (g.3133.peg.3177 or g.3133.peg.1763)

8. Glyoxylate Oxidase (GLXO1)
   glyoxylate + H2O + NAD+ => 2 H+ + NADH + oxalate(2-)  (cytosol)
   Genes: g.3133.peg.4301 or g.3133.peg.2259 or g.3133.peg.655 or g.3133.peg.1006

9. Glycolate dehydrogenase (NAD) (GLYCLTDx), EC 1.1.1.26, 1.1.1.29, 1.1.1.79
   glyoxylate + H+ + NADH => glycolate + NAD+  (cytosol)
   Genes: ((g.3133.peg.3059 or g.3133.peg.1967) and g.3133.peg.3059) or g.3133.peg.3059

10. Glycolate oxidase (GLYCTO1), EC 1.1.3.15
   glycolate + O2 => glyoxylate + Hydrogen peroxide  (cytosol)
   Genes: unknown gene and g.3133.peg.203

11. Glycolate Dehydrogenase (NADP) (GLYCLTDy), EC 1.1.1.79
   glyoxylate + H+ + NADPH => glycolate + NADP+  (cytosol)
   Genes: (g.3133.peg.1967 or g.3133.peg.3059) and g.3133.peg.3059